One subsystem of AGORA2 Streptococcus pneumoniae SP23 BS72, a genome-scale metabolic model of Streptococcus pneumoniae SP23 BS72, version 2.01: 12 reactions and 9 genes.

1. aspartate kinase, irreversible
   L-aspartate + ATP -> 4-Phospho-L-aspartate + ADP  (cytosol)
   Genes: 406563.4.1829.peg

2. aspartate-semialdehyde dehydrogenase, EC 1.2.1.11
   L-Aspartate 4-semialdehyde + NADP+ + phosphate <-> 4-Phospho-L-aspartate + H+ + NADPH  (cytosol)
   Genes: 406563.4.669_2.peg

3. Choline sulfate sulfohydrolase, EC 3.1.6.6
   Choline sulfate + H2O -> Choline + H+ + sulfate  (cytosol)
   Genes: CGSSP23BS72_RS18175

4. homoserine dehydrogenase (NADH), EC 1.1.1.3
   L-homoserine + NAD+ <-> L-Aspartate 4-semialdehyde + H+ + NADH  (cytosol)
   Genes: 406563.4.433.peg

5. homoserine dehydrogenase (NADPH), EC 1.1.1.3
   L-homoserine + NADP+ <-> L-Aspartate 4-semialdehyde + H+ + NADPH  (cytosol)
   Genes: 406563.4.433.peg

6. homoserine kinase, EC 2.7.1.39
   ATP + L-homoserine -> ADP + H+ + O-phosphonato-L-homoserine(2-)  (cytosol)
   Genes: 406563.4.432_6.peg

7. Threonine Synthase, EC 4.2.3.1
   H2O + O-phosphonato-L-homoserine(2-) -> phosphate + L-threonine  (cytosol)
   Genes: 406563.4.1797.peg

8. L-Threonine Deaminase, EC 4.3.1.19
   L-threonine -> 2-Oxobutanoate + Ammonium  (cytosol)
   Genes: 406563.4.1862_3.peg

9. 3-Phospho-D-glycerateNAD+ 2-oxidoreductase, EC 1.1.1.95
   3-Phospho-D-glycerate + NAD+ <-> 3-phosphonatooxypyruvate(3-) + H+ + NADH  (cytosol)

10. Phosphoserine Transaminase, EC 2.6.1.52
   3-phosphonatooxypyruvate(3-) + L-glutamate -> 2-Oxoglutarate + O-Phospho-L-serine  (cytosol)

11. Phosphoserine Phosphatase (L-Serine), EC 3.1.3.3
   H2O + O-Phospho-L-serine -> phosphate + L-serine  (cytosol)
   Genes: 406563.4.1967_4.peg

12. Glycine Hydroxymethyltransferase, Reversible, EC 2.1.2.1
   L-serine + 5,6,7,8-Tetrahydrofolate <-> Glycine + H2O + 5,10-Methylenetetrahydrofolate  (cytosol)
   Genes: 406563.4.679.peg

Subsystem: Glycine, serine, alanine, and threonine metabolism